THIAZOLE-SYN-GS1 in an organism or community that the file does not name
Subsystem of Rectum.out.p_ctg.gfa.seq.fa.len.circular.fa.137 (ParkinsonLab/ChickenGIT_modeling), a genome-scale metabolic model of an organism or community that the file does not name. It holds 3 reactions and 3 genes.

1. 1-Deoxy-D-xylulose-5-phosphate pyruvate-lyase (carboxylating) (rxn03909_c0), EC 2.2.1.7, 4.1.3.37
   H+ + Pyruvate + Glyceraldehyde3-phosphate -> CO2 + 1-deoxy-D-xylulose5-phosphate  (cytosol)
   Genes: Rectum_out_p_ctg_gfa_seq_fa_len_circular_1334225_1332381

2. RXN-9787 (rxn25837_c0), EC 2.8.1.7
   L-Cysteine + a [ThiI sulfur-carrier protein]-L-cysteine -> L-Alanine + a ThiI persulfide  (cytosol)
   Genes: Rectum_out_p_ctg_gfa_seq_fa_len_circular_1029085_1030278 or Rectum_out_p_ctg_gfa_seq_fa_len_circular_312950_311838

3. RXN-9788 (rxn25838_c0), EC 2.8.1.7
   2 Reducedferredoxin + a ThiI persulfide + Adenylated-ThiS-Proteins -> AMP + 2 Oxidizedferredoxin + a [ThiI sulfur-carrier protein]-L-cysteine + C-terminal Gly-NH-CH(2)-C(O)SH residue  (cytosol)
   Genes: Rectum_out_p_ctg_gfa_seq_fa_len_circular_1029085_1030278 or Rectum_out_p_ctg_gfa_seq_fa_len_circular_312950_311838